Pathway: Fructose and mannose metabolism - Bacillus mycoides ATCC 6462
KEGG pathway bmyo00051
Organism: Bacillus mycoides ATCC 6462 (Prokaryotes > Bacteria > Bacilli > Bacillus)
Derived from the reference map by orthology, which does not show that the pathway is active here.
Class: Metabolism > Carbohydrate metabolism

## GDP-Man biosynthesis, Man => GDP-Man (module M01015, partly present)
(1) D-Mannose => D-Mannose 6-phosphate. Reaction R01326. No gene is listed for this step.
(2) D-Mannose 6-phosphate <=> D-Mannose 1-phosphate (R01818, EC 5.4.2.8). Catalysed by mannose-1-phosphate guanylyltransferase / phosphomannomutase: BG05_1751.
(3) D-Mannose 1-phosphate => GDP-mannose. GTP + D-Mannose 1-phosphate <=> Diphosphate + GDP-mannose (R00885, EC 2.7.7.13). Catalysed by mannose-1-phosphate guanylyltransferase / phosphomannomutase: BG05_1751.

## Further reactions
  D-Fructose => D-Fructose 6-phosphate. ATP + D-Fructose <=> ADP + D-Fructose 6-phosphate (R00760, EC 2.7.1.4). Catalysed by fructokinase: BG05_5147.
  D-Fructose 6-phosphate => D-Fructose 1,6-bisphosphate. ATP + D-Fructose 6-phosphate <=> ADP + D-Fructose 1,6-bisphosphate (R00756, EC 2.7.1.11). Catalysed by 6-phosphofructokinase 1: pfkA (BG05_1441).
  D-Fructose 1,6-bisphosphate => D-Fructose 6-phosphate. D-Fructose 1,6-bisphosphate + H2O <=> D-Fructose 6-phosphate + Orthophosphate (R00762, EC 3.1.3.11). Catalysed by fructose-1,6-bisphosphatase II: glpX (BG05_1059), glpX (BG05_670).
  D-Fructose 1,6-bisphosphate <=> D-Glyceraldehyde 3-phosphate. D-Fructose 1,6-bisphosphate <=> Glycerone phosphate + D-Glyceraldehyde 3-phosphate (R01068, EC 4.1.2.13). Catalysed by fructose-bisphosphate aldolase, class II: fba (BG05_667).
  D-Glyceraldehyde 3-phosphate <=> Glycerone phosphate (R01015, EC 5.3.1.1). Catalysed by triosephosphate isomerase (TIM): tpiA (BG05_921).
  D-Fructose 1-phosphate <=> Glycerone phosphate + D-Glyceraldehyde (R02568, EC 4.1.2.13). Catalysed by fructose-bisphosphate aldolase, class II: fba.
  D-Glyceraldehyde => D-Glyceraldehyde 3-phosphate. ATP + D-Glyceraldehyde <=> ADP + D-Glyceraldehyde 3-phosphate (R01059, EC 2.7.1.28). Catalysed by triose/dihydroxyacetone kinase / FAD-AMP lyase (cyclizing): dhaK (BG05_4930).
  D-Fructose 1-phosphate => D-Fructose 1,6-bisphosphate. ATP + D-Fructose 1-phosphate <=> ADP + D-Fructose 1,6-bisphosphate (R13203, EC 2.7.1.56). Catalysed by 1-phosphofructokinase: pfkB (BG05_2315).
  D-Fructose => D-Fructose 1-phosphate. Protein N(pi)-phospho-L-histidine + D-Fructose <=> Protein histidine + D-Fructose 1-phosphate (R03232, EC 2.7.1.202). Catalysed by fructose PTS system EIIBC or EIIC component: fruA (BG05_2316).
  L-Fuculose 1-phosphate => (S)-Lactaldehyde + Glycerone phosphate. L-Fuculose 1-phosphate <=> Glycerone phosphate + (S)-Lactaldehyde (R02262, EC 4.1.2.17). Catalysed by L-fuculose-phosphate aldolase: BG05_119.
  D-Allose 6-phosphate <=> D-Allulose 6-phosphate (R09030, EC 5.3.1.6). Catalysed by ribose 5-phosphate isomerase B: rpiB (BG05_686).
